# Sulfur relay system - Francisella philomiragia O#319-067
KEGG pathway fpx04122
Organism: Francisella philomiragia O#319-067 (Prokaryotes > Bacteria > other Gammaproteobacteria > Francisella)
The steps and any description are KEGG's general ones. This genome's genes are matched to them by orthology.
Class: Genetic Information Processing > Folding, sorting and degradation

[Interactions and regulation (reference wiring, genes placed by orthology)]
KU46_1873 [iscS] activates KU46_1295 [moeB].
tusE activates trmU/KU46_1429 [mnmA] by binding.

[Genes]
KU46_1873: beta-eliminating lyase family protein [K04487; EC 2.8.1.7]
tusE (KU46_1088): sulfur relay, TusE/DsrC/DsvC family protein [K11179; EC 2.8.1.-]
KU46_1429: tRNA methyl transferase family protein [K00566; EC 2.8.1.13]
trmU (KU46_627): tRNA (5-methylaminomethyl-2-thiouridylate)-methyltransferase [K00566; EC 2.8.1.13]
KU46_1295: thiF family protein [K21029; EC 2.7.7.80]
thiS (KU46_1292): thiamine biosynthesis protein ThiS [K03154]
